Porphyrin and chlorophyll metabolism in [Bacillus thuringiensis] serovar konkukian str. 97-27
Subsystem of KBase model GCF_000008505.1, a genome-scale metabolic model of [Bacillus thuringiensis] serovar konkukian str. 97-27. It holds 22 reactions and 18 genes.
The model file names no subsystems; reactions are grouped by the subsystem or pathway that their identifiers have in BiGG, VMH, KEGG or MetaCyc, so a group may be only a fragment of its pathway.

reaction | equation | compartment | EC | gene rule | PMID
Uroporphyrinogen I carboxy-lyase | 4 H+ + UroporphyrinogenI <=> 4 CO2 + CoproporphyrinogenI | cytosol | 4.1.1.37 | BT9727_0984 | -
5-aminolevulinate hydro-lyase (adding 5-aminolevulinate and cyclizing; porphobilinogen-forming) | 2 5-Aminolevulinate => 2 H2O + H+ + Porphobilinogen | cytosol | 4.2.1.24 | BT9727_4195 | -
porphobilinogen:(4-[2-carboxyethyl]-3-[carboxymethyl]pyrrol-2-yl)methyltransferase (hydrolysing) | H2O + 4 Porphobilinogen => 4 NH3 + Hydroxymethylbilane | cytosol | 2.5.1.61, 4.3.1.8 | BT9727_4197 | -
Hydroxymethylbilane hydro-lyase(cyclizing) | Hydroxymethylbilane <=> H2O + UroporphyrinogenIII | cytosol | 4.2.1.75 | BT9727_1968 and BT9727_4196 | -
Uroporphyrinogen-III carboxy-lyase | 4 H+ + UroporphyrinogenIII <=> 4 CO2 + CoproporphyrinogenIII | cytosol | 4.1.1.37 | BT9727_0984 | -
coproporphyrinogen-III:S-adenosyl-L-methionine oxidoreductase(decarboxylating) | 2 S-Adenosyl-L-methionine + CoproporphyrinogenIII <=> 2 CO2 + 2 L-Methionine + ProtoporphyrinogenIX + 2 5'-Deoxyadenosine | cytosol | 1.3.98.3, 1.3.99.22 | BT9727_0777 | -
Coproporphyrinogen:oxygen oxidoreductase(decarboxylating) | O2 + 2 H+ + CoproporphyrinogenIII <=> 2 H2O + 2 CO2 + ProtoporphyrinogenIX | cytosol | 1.3.3.3 | BT9727_4054 | -
Protoporphyrinogen-IX:oxygen oxidoreductase | 3 O2 + 2 ProtoporphyrinogenIX <=> 6 H2O + 2 Protoporphyrin | cytosol | 1.3.3.4 | BT9727_0986 and BT9727_2212 | -
protoheme ferro-lyase (protoporphyrin-forming) | Protoporphyrin + Fe2+ <=> Heme + 2 H+ | cytosol | 4.99.1.1 | BT9727_1056 and BT9727_0985 | -
protoheme IX farnesyltransferase | H2O + Heme + Farnesyldiphosphate <=> PPi + H+ + hemeO | cytosol | 2.5.1.- | BT9727_3688 | -
(S)-4-Amino-5-oxopentanoate 4,5-aminomutase | 5-Aminolevulinate <=> L-Glutamate1-semialdehyde | cytosol | 5.4.3.8 | BT9727_4194 and BT9727_0442 | -
L-glutamate-semialdehyde: NADP+ oxidoreductase(L-glutamyl-tRNA(Glu)-forming) | NADPH + H+ + L-Glutamyl-tRNA-Glu <=> NADP + L-Glutamate1-semialdehyde + tRNA-Glu | cytosol | 1.2.1.70 | BT9727_4199 | -
L-Glutamate:tRNA(Glu) ligase (AMP-forming) | ATP + L-Glutamate + tRNA-Glu => PPi + AMP + H+ + L-Glutamyl-tRNA-Glu | cytosol | 6.1.1.17, 6.1.1.24 | BT9727_0084 | -
Fe(II):oxygen oxidoreductase | O2 + 4 H+ + 4 Fe2+ <=> 2 H2O + 4 fe3 | cytosol | 1.16.3.1 | BT9727_1841 and BT9727_4759 | -
S-Adenosyl-L-methionine:uroporphyrin-III C-methyltransferase | NAD + Precorrin 2 => NADH + 2 H+ + Sirohydrochlorin | cytosol | 1.3.1.76 | - | -
S-Adenosyl-L-methionine:uroporphyrin-III C-methyltransferase | Sirohydrochlorin + Fe2+ => 2 H+ + Siroheme | cytosol | 4.99.1.4 | - | -
Nicotinate-nucleotide:dimethylbenzimidazole phospho-D-ribosyltransferase | Nicotinate ribonucleotide + Dimethylbenzimidazole => H+ + Niacin + alpha-Ribazole 5'-phosphate | cytosol | 2.4.2.21 | - | -
alpha-ribazole 5-phosphate phosphatase | H2O + alpha-Ribazole 5'-phosphate => Phosphate + alpha-Ribazole | cytosol | 3.1.3.73 | - | -
Adenosylcobalamin 5'-phosphate synthase | alpha-Ribazole + Adenosylcobinamide-GDP => H+ + GMP + Calomide | cytosol | 2.7.8.26 | - | -
ATP:cobinamide Cobeta-adenosyltransferase | ATP + H+ + Cobinamide => Triphosphate + Adenosyl cobinamide | cytosol | 2.5.1.17 | - | -
Adenosyl cobinamide kinase | ATP + Adenosyl cobinamide => ADP + H+ + Adenosyl cobinamide phosphate | cytosol | 2.7.1.156 | - | -
Adenosyl cobinamide phosphate guanyltransferase | GTP + Adenosyl cobinamide phosphate => PPi + H+ + Adenosylcobinamide-GDP | cytosol | 2.7.7.62 | - | -

Genes: BT9727_0984, BT9727_4197, BT9727_1968, BT9727_4196, BT9727_0084, BT9727_4195, BT9727_4194, BT9727_0442, BT9727_0777, BT9727_3688, BT9727_4054, BT9727_0986, BT9727_2212, BT9727_1841, BT9727_4759, BT9727_4199, BT9727_1056, BT9727_0985